One subsystem of Model Exported from COBRA Toolbox (emilpaulitz/PCM), a genome-scale metabolic model of Arabidopsis thaliana: 5 reactions and 14 genes.

- alpha-D-Glucose 6-phosphate ⇌ D-Fructose 6-phosphate in the chloroplast. alpha-D-Glucose 6-phosphate ketol-isomerase (EC 5.3.1.9), encoded by EPI10_009888.
- UDP-Glucose + D-Fructose 6-phosphate → Uridine diphosphate + H+, proton + Sucrose 6'-phosphate in the chloroplast. UDP-glucose:D-fructose-6-phosphate 2-alpha-D-glucosyltransferase (EC 2.4.1.14), encoded by Potri.018G124700 or Potri.018G025100 or Potri.006G064300 or Potri.017G057800 or Potri.013G095500 or Potri.001G317600. Evidence and GPR from Uniprot or BRENDA
- 2 H+, proton + Glucose 1-phosphate ⇌ D-Glucose 6-phosphate in the chloroplast. alpha-D-glucose 1,6-phosphomutase (EC 5.4.2.2), encoded by EPI10_026529 or lcl_SMMG02000009.1_prot_KAA3459805.1_164.
- H2O, water + Sucrose 6'-phosphate → Orthophosphate + 2 H+, proton + Sucrose in the chloroplast. sucrose-6F-phosphate phosphohydrolase (EC 3.1.3.24), encoded by Potri.006G199800 or Potri.008G013300 or Potri.016G066100. Evidence and GPR from Uniprot or BRENDA
- beta-D-glucose 6-phosphate ⇌ Glucose 1-phosphate in the chloroplast. Phosphoglucomutase (EC 5.4.2.2), encoded by EPI10_026529 or lcl_SMMG02000007.1_prot_KAA3466022.1_2156 or lcl_SMMG02000008.1_prot_KAA3463447.1_1430 or lcl_SMMG02000009.1_prot_KAA3459805.1_164.

Subsystem: MetaCyc:sucrose biosynthesis II